One subsystem of 2702.468 (emmamglass/bacterialvaginosis_interactions), a genome-scale metabolic model of Gardnerella vaginalis: 13 reactions and 8 genes.
The model file names no subsystems; reactions are grouped by the subsystem or pathway that their identifiers have in BiGG, VMH, KEGG or MetaCyc, so a group may be only a fragment of its pathway.
The model names genes by KEGG entries, such as gva:HMPREF0424_0405. These are probably homologs, not this organism's own genes.

1. 5,6,7,8-Tetrahydrofolate:Nadp+ Oxidoreductase, EC 1.5.1.3
   Folate + 2 NADPH + 2 H+ <=> Tetrahydrofolate + 2 NADP  (cytosol)
   Genes: gva:HMPREF0424_0405

2. 5,6,7,8-tetrahydrofolate:NADP+ oxidoreductase, EC 1.5.1.3
   NADP + Tetrahydrofolate <=> NADPH + H+ + Dihydrofolate  (cytosol)
   Genes: gva:HMPREF0424_0405

3. Dihydrofolate:NAD+ oxidoreductase, EC 1.5.1.3
   Dihydrofolate + NAD <=> NADH + H+ + Folate  (cytosol)
   Genes: gva:HMPREF0424_0405

4. 5,6,7,8-Tetrahydrofolate:NAD+ oxidoreductase, EC 1.5.1.3
   2 NAD + Tetrahydrofolate <=> 2 NADH + 2 H+ + Folate  (cytosol)
   Genes: gva:HMPREF0424_0405

5. Dihydrofolate:NADP+ oxidoreductase, EC 1.5.1.3
   NADP + Dihydrofolate <=> NADPH + H+ + Folate  (cytosol)
   Genes: gva:HMPREF0424_0405

6. 5,6,7,8-Tetrahydrofolate:NAD+ oxidoreductase, EC 1.5.1.3
   NADH + H+ + Dihydrofolate <=> NAD + Tetrahydrofolate  (cytosol)
   Genes: gva:HMPREF0424_0405

7. 10-Formyltetrahydrofolate:L-methionyl-tRNA N-formyltransferase, EC 2.1.2.9
   10-Formyltetrahydrofolate + L-Methionyl-tRNA <=> N-Formylmethionyl-tRNA + H+ + Tetrahydrofolate  (cytosol)
   Genes: gva:HMPREF0424_0899 or tmr:Tmar_0918 or exm:U719_10860

8. Formate--Tetrahydrofolate Ligase, EC 6.3.4.3
   Formate + ATP + Tetrahydrofolate <=> ADP + Phosphate + 10-Formyltetrahydrofolate  (cytosol)
   Genes: gva:HMPREF0424_1261

9. Methenyltetrahydrofolate Cyclohydrolase, EC 3.5.4.9
   H+ + 10-Formyltetrahydrofolate <=> 5-10-Methenyltetrahydrofolate + H2O  (cytosol)
   Genes: gva:HMPREF0424_0600

10. Methylenetetrahydrofolate Dehydrogenase (Nadp+), EC 1.5.1.5
   NADPH + 5-10-Methenyltetrahydrofolate <=> NADP + 5-10-Methylenetetrahydrofolate  (cytosol)
   Genes: gva:HMPREF0424_0600

11. 5-Methyltetrahydrofolate:Nad+ Oxidoreductase, EC 1.5.1.20
   NADH + H+ + 5-10-Methylenetetrahydrofolate <=> NAD + 5-Methyltetrahydrofolate  (cytosol)
   Genes: gva:HMPREF0424_0933

12. 5,10-methylenetetrahydrofolate reductase (FADH)-(NADP), EC 1.5.1.20
   NADPH + H+ + 5-10-Methylenetetrahydrofolate <=> NADP + 5-Methyltetrahydrofolate  (cytosol)
   Genes: gva:HMPREF0424_0933

13. N2-Formyl-N1-(5-phospho-D-ribosyl)glycinamide formyltransferase, EC 2.1.2.2
   2 H+ + Tetrahydrofolate + N-Formyl-GAR <=> H2O + 5-10-Methenyltetrahydrofolate + GAR  (cytosol)
   Genes: gva:HMPREF0424_1029

Genes: gva:HMPREF0424_0405, gva:HMPREF0424_0899, tmr:Tmar_0918, exm:U719_10860, gva:HMPREF0424_0600, gva:HMPREF0424_0933, gva:HMPREF0424_1261, gva:HMPREF0424_1029

Subsystem: One carbon pool by folate